A KEGG organism pathway
Organism: Escherichia coli O157:H7 Xuzhou21 (EHEC) (Prokaryotes > Bacteria > Enterobacteria > Escherichia)
The steps and any description are KEGG's general ones. This genome's genes are matched to them by orthology.

Reactions:
sn-Glycerol 3-phosphate => 1-Acyl-sn-glycerol 3-phosphate. sn-Glycerol 3-phosphate + Acyl-CoA <=> 1-Acyl-sn-glycerol 3-phosphate + CoA (R00851, EC 2.3.1.15). Catalysed by glycerol-3-phosphate O-acyltransferase: CDCO157_4707.
1-Acyl-sn-glycerol 3-phosphate => Phosphatidate. Phosphatidate + CoA <=> 1-Acyl-sn-glycerol 3-phosphate + Acyl-CoA (R02241, EC 2.3.1.51). Catalysed by 1-acyl-sn-glycerol-3-phosphate acyltransferase: CDCO157_3645.
Acyl phosphate + sn-Glycerol 3-phosphate => 1-Acyl-sn-glycerol 3-phosphate. Acyl phosphate + sn-Glycerol 3-phosphate <=> 1-Acyl-sn-glycerol 3-phosphate + Orthophosphate (R12241, EC 2.3.1.275). Catalysed by acyl phosphate:glycerol-3-phosphate acyltransferase: CDCO157_3683.
1,2-Diacyl-sn-glycerol => Phosphatidate. ATP + 1,2-Diacyl-sn-glycerol <=> ADP + Phosphatidate (R02240, EC 2.7.1.107). Catalysed by diacylglycerol kinase (ATP): CDCO157_1260, CDCO157_4708.
Digalactosyl-diacylglycerol => 1,2-Diacyl-3-beta-D-galactosyl-sn-glycerol. Digalactosyl-diacylglycerol + H2O <=> 1,2-Diacyl-3-beta-D-galactosyl-sn-glycerol + D-Galactose (R04470, EC 3.2.1.22). Catalysed by alpha-galactosidase: CDCO157_4786.
Glycerol <=> Glycerone. Glycerol + NAD+ <=> Glycerone + NADH + H+ (R01034, EC 1.1.1.6). Catalysed by glycerol dehydrogenase: gldA (CDCO157_4615).
Glycerone => Glycerone phosphate. Phosphoenolpyruvate + Glycerone <=> Pyruvate + Glycerone phosphate (R01012, EC 2.7.1.121). Catalysed by phosphoenolpyruvate---glycerone phosphotransferase subunit DhaK: CDCO157_1632; phosphoenolpyruvate---glycerone phosphotransferase subunit DhaL: CDCO157_1631; phosphoenolpyruvate---glycerone phosphotransferase subunit DhaM: CDCO157_1630.
D-Glycerate => 2-Phospho-D-glycerate. D-Glycerate + ATP <=> 2-Phospho-D-glycerate + ADP (R08572, EC 2.7.1.165). Catalysed by glycerate 2-kinase: CDCO157_0559, CDCO157_3743.
Glycerol <=> D-Glyceraldehyde. Glycerol + NADP+ <=> D-Glyceraldehyde + NADPH + H+ (R01041, EC 1.1.1.2). Catalysed by alcohol dehydrogenase (NADP+): CDCO157_0368.
Acyl-[acyl-carrier protein] => Acyl phosphate. Acyl-[acyl-carrier protein] + Orthophosphate <=> Acyl phosphate + Acyl-carrier protein (R12240, EC 2.3.1.274). Catalysed by phosphate acyltransferase: CDCO157_1403.

The pathway described above: Glycerolipid metabolism - Escherichia coli O157:H7 Xuzhou21 (EHEC)
KEGG pathway elx00561
Class: Metabolism > Lipid metabolism
